One subsystem of 2025-01-21-gap-filled-all-sequential (C-CoMP-STC/GEM-mit1002), a genome-scale metabolic model of an organism or community that the file does not name: 16 reactions and 10 genes.
The model file names no subsystems; reactions are grouped by the subsystem or pathway that their identifiers have in BiGG, VMH, KEGG or MetaCyc, so a group may be only a fragment of its pathway.

1. INSt2r
   H+ [extracellular space] + Inosine [extracellular space] ⇌ H+ [cytosol] + Inosine [cytosol]
   Genes: 1195_gene
   MetaNetX MNXR100850

2. nonpolar-amino-acid-transporting ATPase, EC 3.6.3.22
   H2O [cytosol] + ATP [cytosol] + L-Leucine [extracellular space] → ADP [cytosol] + Phosphate [cytosol] + H+ [cytosol] + L-Leucine [cytosol]
   Genes: 2579_gene
   MetaNetX MNXR101054

3. Transport of thymidine, extracellular
   H+ [extracellular space] + Thymidine [extracellular space] ⇌ H+ [cytosol] + Thymidine [cytosol]
   Genes: 1195_gene
   MetaNetX MNXR104818

4. oligopeptide-transporting ATPase, EC 3.6.3.23
   H2O [cytosol] + ATP [cytosol] + Cys-Gly [extracellular space] → ADP [cytosol] + Phosphate [cytosol] + H+ [cytosol] + Cys-Gly [cytosol]
   Genes: 2835_gene
   MetaNetX MNXR96656

5. Uridine permease
   H+ [extracellular space] + Uridine [extracellular space] ⇌ H+ [cytosol] + Uridine [cytosol]
   Genes: 1195_gene
   MetaNetX MNXR105166

6. Transport of deoxycytidine, extracellular
   H+ [extracellular space] + Deoxycytidine [extracellular space] ⇌ H+ [cytosol] + Deoxycytidine [cytosol]
   Genes: 3387_gene
   MetaNetX MNXR97209

7. D-xylose transport in via proton symport
   H+ [extracellular space] + Xylose [extracellular space] ⇌ H+ [cytosol] + Xylose [cytosol]
   Genes: 3723_gene
   MetaNetX MNXR142141

8. manganese transport in via proton symport, EC 2.A.55.-.-
   Mn2+ [extracellular space] + H+ [extracellular space] → Mn2+ [cytosol] + H+ [cytosol]
   Genes: 3070_gene
   MetaNetX MNXR101681

9. adenine transport in via proton symport
   H+ [extracellular space] + Adenine [extracellular space] ⇌ H+ [cytosol] + Adenine [cytosol]
   Genes: 1195_gene
   MetaNetX MNXR95446

10. Adenosylcobalamin transport via ABC system (periplasm), EC 3.6.3.33
   H2O [cytosol] + ATP [cytosol] + Calomide [extracellular space] → ADP [cytosol] + Phosphate [cytosol] + H+ [cytosol] + Calomide [cytosol]
   Genes: 3039_gene and 1341_gene
   MetaNetX MNXR138018

11. D-alanyl-D-alanine (DalaDala) transport via ABC system (periplasm), EC 3.6.3.23
   H2O [cytosol] + ATP [cytosol] + Ala-Ala [extracellular space] → ADP [cytosol] + Phosphate [cytosol] + H+ [cytosol] + Ala-Ala [cytosol]
   Genes: 2835_gene
   MetaNetX MNXR95677

12. L-carnitine outward transport (H+ antiport)
   H+ [extracellular space] + Carnitine [extracellular space] ⇌ H+ [cytosol] + Carnitine [cytosol]
   Genes: 73_gene
   MetaNetX MNXR142296

13. L-threonine efflux transport via proton antiport (periplasm)
   H+ [extracellular space] + L-Threonine [cytosol] → H+ [cytosol] + L-Threonine [extracellular space]
   Genes: 2268_gene
   MetaNetX MNXR104851

14. L-homoserineserine efflux via proton symport
   H+ [extracellular space] + L-Homoserine [cytosol] → H+ [cytosol] + L-Homoserine [extracellular space]
   Genes: 2268_gene
   Rhea 35028; MetaNetX MNXR100676

15. acetate reversible transport via proton symport, EC 2.A.1.13.-
   Acetate [extracellular space] + H+ [extracellular space] ⇌ Acetate [cytosol] + H+ [cytosol]
   MetaNetX MNXR95429

16. formate transport in via proton symport
   Formate [extracellular space] + H+ [extracellular space] ⇌ Formate [cytosol] + H+ [cytosol]
   MetaNetX MNXR99621

Subsystem: Transport, Inner Membrane